One subsystem of 1313.39228 (emmamglass/PATHGENN), a genome-scale metabolic model of an organism or community that the file does not name: 4 reactions and 1 gene.
The model file names no subsystems; reactions are grouped by the subsystem or pathway that their identifiers have in BiGG, VMH, KEGG or MetaCyc, so a group may be only a fragment of its pathway.
The model names genes by KEGG entries, such as pbm:CL52_14600. These are probably homologs, not this organism's own genes.

- Ethylenzene → Styrene + 2 H+ in the cytosol. rxn03724 (EC 1.14.12.12), encoded by pbm:CL52_14600.
- NADH + O2 + H+ + Ethylenzene → (S)-1-Phenylethanol + H2O + NAD in the cytosol. rxn11656 (EC 1.14.12.12), encoded by pbm:CL52_14600.
- NADH + O2 + H+ + (S)-1-Phenylethanol → Acetophenone + 2 H2O + NAD in the cytosol. rxn11657 (EC 1.14.12.12), encoded by pbm:CL52_14600.
- O2 + 2 Acetophenone → 2 2-Hydroxyacetophenone in the cytosol. rxn03727 (EC 1.14.12.12), encoded by pbm:CL52_14600.

Subsystem: Ethylbenzene degradation